SRR9275203.asm1 (Gibbons-Lab/2021_microbiome_course_data): Sterol Biosynthesis
Organism: an organism or community that the file does not name
4 reactions and 1 gene.
The model file names no subsystems; reactions are grouped by the subsystem or pathway that their identifiers have in BiGG, VMH, KEGG or MetaCyc, so a group may be only a fragment of its pathway.

- CoA + R Mevalonate + 2 NADP+ <=> 2 H+ + Hydroxymethylglutaryl CoA + 2 NADPH in the cytosol. Hydroxymethylglutaryl CoA reductase (EC 1.1.1.34), no gene assigned.
- ATP + R Mevalonate => R 5 Phosphomevalonate + ADP + H+ in the cytosol. Mevalonate kinase  atp (EC 2.7.1.36), encoded by k141_19_4.
- R 5 Phosphomevalonate + ATP => R 5 Diphosphomevalonate + ADP in the cytosol. Phosphomevalonate kinase (EC 2.7.4.2), no gene assigned.
- R 5 Diphosphomevalonate + ATP => ADP + CO2 + Isopentenyl diphosphate + Phosphate in the cytosol. Diphosphomevalonate decarboxylase (EC 4.1.1.33), no gene assigned.